A KEGG organism pathway
Organism: Clostridium sp. BNL1100 (Prokaryotes > Bacteria > Clostridia > Clostridium)
Projected from a reference pathway through KEGG orthologs, so not all of it need apply to this organism.

Interactions and regulation (reference wiring, genes placed by orthology):
* Vancomycin is linked to Clo1100_2888 [vanSB]/Clo1100_2031 [vanSC] (relation type not given).
* Clo1100_2888 [vanSB]/Clo1100_2031 [vanSC] activates Clo1100_2032 [vanRC] by phosphorylation.
* Clo1100_2032 [vanRC] induces expression of Clo1100_0663 [vanX], Clo1100_2029 [vanXY], Clo1100_2030 [vanC], Clo1100_0127 [vanY] and Clo1100_2028 [vanT].

Genes:
* Clo1100_2888: histidine kinase,HAMP domain-containing protein,histidine kinase [K18345; EC 2.7.13.3]
* Clo1100_2031: histidine kinase [K18350; EC 2.7.13.3]
* Clo1100_2032: response regulator with CheY-like receiver domain and winged-helix DNA-binding domain [K18349]
* Clo1100_0663: D-alanyl-D-alanine dipeptidase [K08641; EC 3.4.13.22]
* Clo1100_0309: D-alanine--D-alanine ligase [K01921; EC 6.3.2.4]
* Clo1100_3695: alanine racemase [K01775; EC 5.1.1.1]
* Clo1100_1478: UDP-N-acetylmuramoyl-tripeptide--D-alanyl-D-alanine ligase [K01929; EC 6.3.2.10]
* Clo1100_1479: phospho-N-acetylmuramoyl-pentapeptide-transferase [K01000; EC 2.7.8.13]
* Clo1100_1481: undecaprenyldiphospho-muramoylpentapeptide beta-N-acetylglucosaminyltransferase [K02563; EC 2.4.1.227]
* Clo1100_2029: D-alanyl-D-alanine carboxypeptidase [K18866; EC 3.4.13.22, 3.4.17.14]
* Clo1100_2030: D-alanine--D-alanine ligase [K18856; EC 6.3.2.35]
* Clo1100_0127: D-alanyl-D-alanine carboxypeptidase [K07260; EC 3.4.17.14]
* Clo1100_2028: alanine racemase [K18348; EC 5.1.1.18, 5.1.1.1]

Name of this pathway: Vancomycin resistance - Clostridium sp. BNL1100
KEGG pathway clb01502
Class: Human Diseases > Drug resistance: antimicrobial

Vancomycin (VCM) is a glycopeptide antibiotic agent that inhibits the synthesis of peptidolgycan in the production of bacterial cell walls. It is active in most Gram-positive bacteria and acts by binding to the D-Ala-D-Ala C-terminus of pentapeptide, thus blocking the addition of subunits to the peptidoglycan backbone. The resistance to VCM was first described among enterococci in the late 1980s in Europe. Subsequently, vancomycin-resistant enteococci (VRE) have been observed in many countries. The genes encoding resistance are carried on plasmids that can tranfer themselves from cell to cell and on tranponsons that can jump from plamids to the chromosome. Up to now, at least six resistance operon types are characterized, namely VanA, VanB, VanC, VanD, VanE and VanG. The VanA and VanB operons are detected on plasmids or in the chromosome, whereas the rest are found in the chromosome. In addition, Streptomyces, which is non-pathogenic, non-glycopeptide-producing actinomycete, also shows high-level resistance to VCM. In Streptomyces, novel genes (vanK and vanJ) are characterized with no counterparts found in the resistance clusters of pathogenic bacteria. The expression of vancomycin resistance pathway is induced by the VanS-VanR two component system, and D-Ala-D-Lac or D-Ala-D-Ser dipsipeptides are formed in place of D-Ala-D-Ala dipeptide. Thus, VCM cannot bind to pentadepsipeptide[D-Lac] or pentadepsipeptide[D-Ser]. The D-Ala-D-Lac variation shows high levels of resistance to VCM, especially in VanA type, wheras the D-Ala-D-Ser variation shows low levels of resistance. The modified pepidoglycan can interact with cross-linking enzymes (PBPs), thus cell wall is successfully formed.

Modules complete in this genome:
* Vancomycin resistance, D-Ala-D-Ser type (M00652)
